Cardiolipin Biosynthesis CL(8:0/11:0/i-16:0/i-24:0) (SMP0226909)

Organism: Homo sapiens
Category: Metabolite Pathway / Metabolic

Summary:
Cardiolipin (CL) is an important component of the inner mitochondrial membrane where it constitutes about 20% of the total lipid composition. It is essential for the optimal function of numerous enzymes that are involved in mitochondrial energy metabolism (Wikipedia). Cardiolipin biosynthesis occurs mainly in the mitochondria, but there also exists an alternative synthesis route for CDP-diacylglycerol that takes place in the endoplasmic reticulum. This second route may supplement this pathway. All membrane-localized enzymes are coloured dark green in the image. First, dihydroxyacetone phosphate (or glycerone phosphate) from glycolysis is used by the cytosolic enzyme glycerol-3-phosphate dehydrogenase [NAD(+)] to synthesize sn-glycerol 3-phosphate. Second, the mitochondrial outer membrane enzyme glycerol-3-phosphate acyltransferase esterifies an acyl-group to the sn-1 position of sn-glycerol 3-phosphate to form 1-acyl-sn-glycerol 3-phosphate (lysophosphatidic acid or LPA). Third, the enzyme 1-acyl-sn-glycerol-3-phosphate acyltransferase converts LPA into phosphatidic acid (PA or 1,2-diacyl-sn-glycerol 3-phosphate) by esterifying an acyl-group to the sn-2 position of the glycerol backbone. PA is then transferred to the inner mitochondrial membrane to continue cardiolipin synthesis. Fourth, magnesium-dependent phosphatidate cytidylyltransferase catalyzes the conversion of PA into CDP-diacylglycerol. Fifth, CDP-diacylglycerol--glycerol-3-phosphate 3-phosphatidyltransferase synthesizes phosphatidylglycerophosphate (PGP). Sixth, phosphatidylglycerophosphatase and protein-tyrosine phosphatase dephosphorylates PGP to form phosphatidylglycerol (PG). Last, cardiolipin synthase catalyzes the synthesis of cardiolipin by transferring a phosphatidyl group from a second CDP-diacylglycerol to PG. It requires a divalent metal cation cofactor.

Reactions among these elements:
1. Dihydroxyacetone phosphate + NADH => Glycerol 3-phosphate + NAD; enzyme: Glycerol-3-phosphate dehydrogenase [NAD(+)], cytoplasmic (GPD1)
2. Octanoyl-CoA + Glycerol 3-phosphate => Coenzyme A + LysoPA(8:0/0:0); enzyme: Glycerol-3-phosphate acyltransferase (GPAM)

Proteins:
Glycerol-3-phosphate dehydrogenase [NAD(+)], cytoplasmic (GPD1, P21695); 1-Acyl-sn-glycerol-3-phosphate acyltransferase epsilon (AGPAT5, Q9NUQ2); Phosphatidate cytidylyltransferase 2 (CDS2, O95674); CDP-diacylglycerol--glycerol-3-phosphate 3-phosphatidyltransferase, mitochondrial (PGS1, Q32NB8); Phosphatidylglycerophosphatase and protein-tyrosine phosphatase 1 (PTPMT1, Q8WUK0); Cardiolipin synthase (CRLS1, Q9UJA2); Glycerol-3-phosphate acyltransferase

Genes in the diagram:
GPAM

Metabolites:
CDP-DG(i-16:0/i-24:0); Coenzyme A; Cytidine monophosphate; Cytidine triphosphate; Dihydroxyacetone phosphate; Glycerol 3-phosphate; Hydrogen Ion; LysoPA(8:0/0:0); NAD; NADH; Octanoyl-CoA; PG(16:0/16:0); Phosphate; Pyrophosphate; Undecanoyl-CoA; Water

References:
PMID 16678169, PMID 21173190, PMID 22409430, PMID 16460752, PMID 24549054, PMID 7772607, PMID 14702039, PMID 17974005